Enterobacter-Hormaechei (paromita98/RECONSTRUCTION-OF-GENOME-SCALE-METABOLIC-MODEL): factor 430 biosynthesis
Organism: Enterobacter hormaechei
4 reactions and 2 genes.

1. S-Adenosyl-L-methionine:uroporphyrin-III C-methyltransferase, EC 2.1.1.107
   2 S-Adenosyl-L-methionine + UroporphyrinogenIII <=> H+ + 2 S-Adenosyl-homocysteine + Precorrin 2  (cytosol)
   Genes: NZ_CP035385_1_3698790_3697486 or NZ_CP035385_1_4403622_4404989
   KEGG R03194; MetaNetX MNXR105137

2. S-adenosyl-L-methionine:uroporphyrinogen-III C-methyltransferase, EC 2.1.1.107
   S-Adenosyl-L-methionine + UroporphyrinogenIII <=> H+ + S-Adenosyl-homocysteine + Precorrin 1  (cytosol)
   Genes: NZ_CP035385_1_3698790_3697486 or NZ_CP035385_1_4403622_4404989
   KEGG R07237; MetaNetX MNXR110922

3. S-adenosyl-L-methionine:precorrin-1 C-methyltransferase, EC 2.1.1.107
   S-Adenosyl-L-methionine + Precorrin 1 <=> S-Adenosyl-homocysteine + Precorrin 2  (cytosol)
   Genes: NZ_CP035385_1_3698790_3697486 or NZ_CP035385_1_4403622_4404989
   KEGG R07238; MetaNetX MNXR110923

4. S-Adenosyl-L-methionine:uroporphyrin-III C-methyltransferase, EC 1.3.1.76
   NAD + Precorrin 2 => 2 H+ + NADH + Sirohydrochlorin  (cytosol)
   Genes: NZ_CP035385_1_3698790_3697486 or NZ_CP035385_1_4403622_4404989
   KEGG R03947; MetaNetX MNXR104373